One subsystem of reduced_model_S41 (LewisLabUCSD/iCHO3K), a genome-scale metabolic model of an organism or community that the file does not name: 180 reactions and 164 genes.

- atp c10h12n5o13p3 + amp c10h12n5o7p <=> 2 adp c10h12n5o10p2 in the cytosol. adenylate kinase (EC 2.7.4.3), encoded by Cmpk1 or Ak1 or Ak5 or Ak7 or Ak8 or Ak9 or LOC100774576.
- atp c10h12n5o13p3 + amp c10h12n5o7p <=> 2 adp c10h12n5o10p2 in the mitochondrion. adenylate kinase, mitochondrial (EC 2.7.4.3), encoded by Ak2 or Ak3 or LOC100774512 or Ak4.
- gtp c10h12n5o14p3 + amp c10h12n5o7p <=> adp c10h12n5o10p2 + gdp c10h12n5o11p2 in the mitochondrion. adentylate kinase (GTP) (EC 2.7.4.10, 2.7.4.4), encoded by Ak3.
- atp c10h12n5o13p3 => diphosphate + camp c10h11n5o6p in the cytosol. adenylate cyclase (EC 4.6.1.1), encoded by Adcy1 or Adcy2 or Adcy3 or Adcy4 or Adcy5 or Adcy6 or Adcy7 or Adcy9 or Adcy10 or LOC113837458.
- h2o + camp c10h11n5o6p => amp c10h12n5o7p + H+ in the cytosol. 3',5'-cyclic-nucleotide phosphodiesterase (EC 3.1.4.17, 3.1.4.53), encoded by Pde1b or Pde2a or Pde10a or Pde7b or Pde4d or Pde8b or LOC100756511 or Pde4a or Pde8a or Pde7a or Pde1a or Pde4c or Pde3a or Pde4b or Pde1c or Pde3b.
- atp c10h12n5o13p3 + adenosine => H+ + adp c10h12n5o10p2 + amp c10h12n5o7p in the nucleus. adenosine kinase, nucleus (EC 2.7.1.20, 2.7.1.74), encoded by Adk.
- h2o + adpribose c15h21n5o14p2 => amp c10h12n5o7p + 2 H+ + alpha-d-ribose 5-phosphate in the cytosol. ADPribose diphosphatase (EC 3.6.1.13), encoded by Nudt5 or Adprm.
- amp c10h12n5o7p + H+ + h2o => ammonium + imp c10h11n4o8p in the cytosol. Adenosine monophosphate deaminase (EC 3.5.4.17, 3.5.4.6), encoded by Ampd2 or Ampd1 or Ampd3.
- l-aspartate(1-) + gtp c10h12n5o14p3 + imp c10h11n4o8p => 2 H+ + phosphate + gdp c10h12n5o11p2 + n6-(1,2-dicarboxyethyl)-amp in the cytosol. adenylosuccinate synthase (EC 6.3.4.4), encoded by Adss2 or Adss1.
- n6-(1,2-dicarboxyethyl)-amp => fumarate + amp c10h12n5o7p in the cytosol. adenylosuccinate lyase, encoded by Adsl.
- h2o + NAD+ + imp c10h11n4o8p => H+ + NADH + xanthosine 5'-phosphate in the cytosol. IMP dehydrogenase (EC 1.1.1.205), encoded by Impdh1 or Impdh2.
- atp c10h12n5o13p3 + h2o + l-glutamine + xanthosine 5'-phosphate => amp c10h12n5o7p + 2 H+ + diphosphate + l-glutamate(1-) + gmp c10h12n5o8p in the cytosol. GMP synthase (EC 6.3.5.2), encoded by Gmps.
- atp c10h12n5o13p3 + gmp c10h12n5o8p <=> adp c10h12n5o10p2 + gdp c10h12n5o11p2 in the cytosol. guanylate kinase (GMP:ATP) (EC 2.7.4.8), encoded by Guk1.
- 2 H+ + NADPH + gmp c10h12n5o8p => ammonium + NADP+ + imp c10h11n4o8p in the cytosol. GMP reductase (EC 1.7.1.7), encoded by Gmpr2 or Gmpr.
- h2o + gmp c10h12n5o8p => phosphate + guanosine in the cytosol. 5'-nucleotidase (GMP) (EC 3.1.3.5), encoded by Nt5c2 or Nt5c or Nt5c1b or Nt5c1a or Nt5c3a or Nt5e.
- h2o + xanthosine 5'-phosphate => phosphate + xanthosine in the cytosol. 5'-nucleotidase (XMP) (EC 3.1.3.5), encoded by Nt5c2 or Nt5c or Nt5c1b or Nt5c1a or Nt5c3a or Nt5e.
- phosphate + xanthosine <=> alpha-d-ribose 1-phosphate + xanthine in the cytosol. purine-nucleoside phosphorylase (Xanthosine) (EC 2.4.2.-, 2.4.2.1), encoded by Pnp.
- phosphate + adenosine <=> adenine + alpha-d-ribose 1-phosphate in the cytosol. purine-nucleoside phosphorylase (Adenosine) (EC 2.4.2.1), encoded by Pnp.
- 2 h2o + atp c10h12n5o13p3 => 2 H+ + 2 phosphate + amp c10h12n5o7p in the extracellular space. ATP diphosphohydrolase (EC 3.6.1.5), encoded by Entpd3 or Entpd2 or Entpd5 or Entpd1 or Entpd6 or Entpd3.
- h2o + adp c10h12n5o10p2 => H+ + phosphate + amp c10h12n5o7p in the extracellular space. ATP diphosphohydrolase (EC 3.1.3, 3.1.3.2, 3.6.1.15), encoded by Entpd3 or Entpd2 or Entpd5 or Entpd1 or Entpd6 or Entpd8.
- h2o + adenosine 3',5'-bismonophosphate => amp c10h12n5o7p + phosphate in the cytosol. 3',5'-bisphosphate nucleotidase (EC 3.1.3.7, 3.1.3.97), encoded by Bpnt1.
- atp c10h12n5o13p3 + cytidine => H+ + adp c10h12n5o10p2 + cmp c9h12n3o8p in the cytosol. ATPcytidine 5-phosphotransferase (EC 2.7.1.213, 2.7.1.48), encoded by Uck1 or Uck2.
- atp c10h12n5o13p3 + cmp c9h12n3o8p <=> adp c10h12n5o10p2 + cdp c9h12n3o11p2 in the cytosol. cytidylate kinase (CMP) (EC 2.7.4.14, 2.7.4.25), encoded by Cmpk1 or Ak9 or Ak7 or Ak8.
- dgtp c10h12n5o13p3 + cmp c9h12n3o8p <=> cdp c9h12n3o11p2 + dgdp c10h12n5o10p2 in the cytosol. cytidylate kinase (CMP,dGTP), encoded by Cmpk1.
- gtp c10h12n5o14p3 + cmp c9h12n3o8p <=> gdp c10h12n5o11p2 + cdp c9h12n3o11p2 in the cytosol. cytidylate kinase (CMP)(GTP), encoded by Cmpk1 or Ak9 or Ak5 or Ak7 or Ak8.
- ctp c9h12n3o14p3 + dcmp c9h12n3o7p <=> cdp c9h12n3o11p2 + dcdp c9h12n3o10p2 in the cytosol. cytidylate kinase (dCMP), encoded by Cmpk1.
- ctp c9h12n3o14p3 + cmp c9h12n3o8p <=> 2 cdp c9h12n3o11p2 in the cytosol. cytidylate kinase (CMP,CTP), encoded by Cmpk1.
- Uridine 5'-triphosphate + cmp c9h12n3o8p <=> udp c9h11n2o12p2 + cdp c9h12n3o11p2 in the cytosol. cytidylate kinase (CMP,UTP), encoded by Cmpk1.
- datp c10h12n5o12p3 + cmp c9h12n3o8p <=> cdp c9h12n3o11p2 + dadp c10h12n5o9p2 in the cytosol. cytidylate kinase (CMP,dATP), encoded by Cmpk1.
- cmp c9h12n3o8p + dctp c9h12n3o13p3 <=> cdp c9h12n3o11p2 + dcdp c9h12n3o10p2 in the cytosol. cytidylate kinase (CMP,dCTP), encoded by Cmpk1.
- 0.18 adp c10h12n5o10p2 + 0.34 gdp c10h12n5o11p2 + 0.18 udp c9h11n2o12p2 + 0.3 cdp c9h12n3o11p2 => phosphate + rna in the cytosol. Polyribonucleotide Nucleotidyltransferase, encoded by Pnpt1.
- h2o + rna => 0.18 amp c10h12n5o7p + 0.18 ump c9h11n2o9p + 0.3 cmp c9h12n3o8p + 0.34 gmp c10h12n5o8p in the cytosol. Exodeoxyribonuclease Iii, encoded by Rad1 or Rad9a or Trex2 or Trex1.
- cytidine + dutp c9h11n2o14p3 <=> H+ + cmp c9h12n3o8p + dudp c9h11n2o11p2 in the cytosol. dUTP:cytidine 5-phosphotransferase, encoded by Uck1 or Uck2.
- h2o + dudp c9h11n2o11p2 => H+ + phosphate + dump c9h11n2o8p in the cytosol. nucleoside-diphosphatase (dUDP) (EC 3.6.1.23), encoded by Dtymk.
- 5,10-methylenetetrahydrofolate + dump c9h11n2o8p => 7,8-dihydrofolate + dtmp c10h13n2o8p in the cytosol. thymidylate synthase (EC 2.1.1.45), encoded by Tyms.
- 2 h2o + dtmp c10h13n2o8p => d-ribitol 5-phosphate + thymine c5h6n2o2 in the cytosol. 2-deoxynucleoside 5-phosphate N-hydrolase, encoded by Dnph1.
- atp c10h12n5o13p3 + dtmp c10h13n2o8p <=> adp c10h12n5o10p2 + dtdp c10h13n2o11p2 in the cytosol. dTMP kinase (EC 2.7.4.12, 2.7.4.13, 2.7.4.9), encoded by Dtymk.
- atp c10h12n5o13p3 + dtdp c10h13n2o11p2 <=> adp c10h12n5o10p2 + dttp c10h13n2o14p3 in the cytosol. nucleoside-diphosphate kinase (ATP:dTDP) (EC 2.7.4.6), encoded by LOC100765627 or Nme7 or Nme3 or Ak9.
- h2o + dttp c10h13n2o14p3 => H+ + diphosphate + dtmp c10h13n2o8p in the cytosol. dTTP diphosphatase, encoded by Dctpp1.
- atp c10h12n5o13p3 + dump c9h11n2o8p <=> adp c10h12n5o10p2 + dudp c9h11n2o11p2 in the cytosol. uridylate kinase (dUMP), encoded by Cmpk1 or Dtymk.
- atp c10h12n5o13p3 + dudp c9h11n2o11p2 <=> adp c10h12n5o10p2 + dutp c9h11n2o14p3 in the cytosol. Nucleoside-diphosphate kinase (ATP:dUDP) (EC 2.7.4.6), encoded by LOC100765627 or Nme7 or Nme3 or Ak9.
- dutp c9h11n2o14p3 + uridine <=> H+ + ump c9h11n2o9p + dudp c9h11n2o11p2 in the cytosol. dUTP:uridine 5-phosphotransferase Pyrimidine metabolism EC:2.7.1.48, encoded by Uck2 or Uck1 or Uckl1.
- atp c10h12n5o13p3 + ump c9h11n2o9p <=> adp c10h12n5o10p2 + udp c9h11n2o12p2 in the cytosol. UMP kinase (EC 2.7.4.14, 2.7.4.22, 2.7.4.4), encoded by Cmpk1.
- Uridine 5'-triphosphate + dcmp c9h12n3o7p <=> udp c9h11n2o12p2 + dcdp c9h12n3o10p2 in the cytosol. cytidylate kinase (dCMP,UTP), encoded by Cmpk1.
- dgtp c10h12n5o13p3 + dcmp c9h12n3o7p <=> dgdp c10h12n5o10p2 + dcdp c9h12n3o10p2 in the cytosol. cytidylate kinase (dCMP,dGTP), encoded by Cmpk1.
- dctp c9h12n3o13p3 + dcmp c9h12n3o7p <=> 2 dcdp c9h12n3o10p2 in the cytosol. cytidylate kinase (dCMP,dCTP), encoded by Cmpk1.
- datp c10h12n5o12p3 + dcmp c9h12n3o7p <=> dadp c10h12n5o9p2 + dcdp c9h12n3o10p2 in the cytosol. cytidylate kinase (dCMP,dATP), encoded by Cmpk1.
- datp c10h12n5o12p3 + damp c10h12n5o6p <=> 2 dadp c10h12n5o9p2 in the cytosol. adenylate kinase (d form), encoded by Cmpk1 or Ak5.
- atp c10h12n5o13p3 + damp c10h12n5o6p <=> adp c10h12n5o10p2 + dadp c10h12n5o9p2 in the cytosol. deoxyadenylate kinase, encoded by Cmpk1 or Ak1 or Ak5 or Ak7 or Ak8 or Ak9.
- gtp c10h12n5o14p3 + damp c10h12n5o6p <=> gdp c10h12n5o11p2 + dadp c10h12n5o9p2 in the cytosol. deoxyadenylate kinase (GTP), encoded by Cmpk1.
- atp c10h12n5o13p3 + dadp c10h12n5o9p2 <=> adp c10h12n5o10p2 + datp c10h12n5o12p3 in the cytosol. Nucleoside-diphosphate kinase (ATP:dADP) (EC 2.7.4.6), encoded by LOC100765627 or Nme7 or Nme3 or Ak9.
- h2o + datp c10h12n5o12p3 => H+ + diphosphate + damp c10h12n5o6p in the cytosol. dATP diphosphatase, encoded by Dctpp1.
- 2 h2o + damp c10h12n5o6p => adenine + d-ribitol 5-phosphate in the cytosol. 2-deoxynucleoside 5-phosphate N-hydrolase, encoded by Dnph1.
- h2o + damp c10h12n5o6p => phosphate + deoxyadenosine in the cytosol. 5'-nucleotidase (dAMP) (EC 3.1.3.5, 3.1.3.89), encoded by Nt5c2 or Nt5c or Nt5c1b or Nt5c1a or Nt5c3a or Nt5e.
- H+ + h2o + deoxyadenosine => ammonium + deoxyinosine in the cytosol. Deoxyadenosine deaminase (EC 3.5.4.4), encoded by Ada.
- atp c10h12n5o13p3 + deoxyadenosine => H+ + adp c10h12n5o10p2 + damp c10h12n5o6p in the cytosol. deoxyadenosine kinase (EC 2.7.1.145, 2.7.1.74, 2.7.1.76), encoded by Adk.
- datp c10h12n5o12p3 + ump c9h11n2o9p <=> udp c9h11n2o12p2 + dadp c10h12n5o9p2 in the cytosol. UMP kinase (dATP), encoded by Cmpk1.
- atp c10h12n5o13p3 + udp c9h11n2o12p2 <=> adp c10h12n5o10p2 + Uridine 5'-triphosphate in the cytosol. nucleoside-diphosphate kinase (ATP:UDP) (EC 2.7.4.6), encoded by LOC100765627 or Nme7 or Nme3 or Ak9.
- atp c10h12n5o13p3 + ammonium + Uridine 5'-triphosphate => 2 H+ + phosphate + adp c10h12n5o10p2 + ctp c9h12n3o14p3 in the cytosol. CTP synthase (NH4) (EC 6.3.4.2), encoded by Ctps1 or Ctps2.
- 0.18 atp c10h12n5o13p3 + 0.34 gtp c10h12n5o14p3 + 0.3 ctp c9h12n3o14p3 + 0.18 Uridine 5'-triphosphate => diphosphate + rna in the cytosol. Dna-Directed Rna Polymerase, encoded by LOC100766101 or Polr3b or Ripor1 or Polr2b or Polr3e or Polr1h or Polr1a or Tut7 or LOC100773010 or Polr2e or Polrmt or Polr2f or Polr2c or LOC100765719 or Polr3g or Papolg or Polr3gl or Polr1b or Polr3f or Tut4 or Polr1e or Polr2d or Polr2k or Polr3a or Tut1 or LOC100765374 or Polr2h or Tent2 or Polr2g or Polr3d or Polr1c or LOC100761930 or Nqo1 or Polr2a or Polr3c or Polr1d or Papolb.
- atp c10h12n5o13p3 + cdp c9h12n3o11p2 <=> adp c10h12n5o10p2 + ctp c9h12n3o14p3 in the cytosol. nucleoside-diphosphate kinase (ATP:CDP) (EC 2.7.4.6), encoded by LOC100765627 or Nme7 or Nme3 or Ak9.
- ctp c9h12n3o14p3 + ump c9h11n2o9p <=> udp c9h11n2o12p2 + cdp c9h12n3o11p2 in the cytosol. UMP kinase (CTP), encoded by Cmpk1.
- reduced thioredoxin + cdp c9h12n3o11p2 => h2o + oxidized thioredoxin + dcdp c9h12n3o10p2 in the cytosol. ribonucleoside-diphosphate reductase (CDP) (EC 1.17.4.1), encoded by Rrm1 and (Rrm2b or Rrm2).
- atp c10h12n5o13p3 + dcmp c9h12n3o7p <=> adp c10h12n5o10p2 + dcdp c9h12n3o10p2 in the cytosol. cytidylate kinase (dCMP) (EC 2.7.4.13, 2.7.4.14, 2.7.4.25), encoded by Cmpk1 or Ak9 or Ak7 or Ak8.
- gtp c10h12n5o14p3 + dcmp c9h12n3o7p <=> gdp c10h12n5o11p2 + dcdp c9h12n3o10p2 in the cytosol. cytidylate kinase (dCMP)(GTP), encoded by Cmpk1 or Ak5 or Ak7 or Ak8.
- h2o + dcdp c9h12n3o10p2 => H+ + phosphate + dcmp c9h12n3o7p in the cytosol. nucleoside-diphosphatase (dCDP) (EC 3.6.1.12, 3.6.1.6), encoded by Dctpp1.
- 2 h2o + dcmp c9h12n3o7p => d-ribitol 5-phosphate + cytosine in the cytosol. 2-deoxynucleoside 5-phosphate N-hydrolase, encoded by Dnph1.
- atp c10h12n5o13p3 + dcdp c9h12n3o10p2 <=> adp c10h12n5o10p2 + dctp c9h12n3o13p3 in the cytosol. nucleoside-diphosphate kinase (ATP:dCDP) (EC 2.7.4.6), encoded by LOC100765627 or Nme7 or Nme3 or Ak9.
- h2o + dctp c9h12n3o13p3 => H+ + diphosphate + dcmp c9h12n3o7p in the cytosol. dCTP diphosphatase, encoded by Dctpp1.
- ump c9h11n2o9p + dctp c9h12n3o13p3 <=> udp c9h11n2o12p2 + dcdp c9h12n3o10p2 in the cytosol. UMP kinase (dCTP), encoded by Cmpk1.
- reduced thioredoxin + udp c9h11n2o12p2 => h2o + oxidized thioredoxin + dudp c9h11n2o11p2 in the cytosol. ribonucleoside-diphosphate reductase (UDP) (EC 1.17.4.1), encoded by Rrm1 and (Rrm2b or Rrm2).
- H+ + NADPH + oxidized thioredoxin => NADP+ + reduced thioredoxin in the cytosol. thioredoxin reductase (NADPH) (EC 1.6.4.5, 1.8.1.9), encoded by Txnrd1 or Txnrd3.
- adp c10h12n5o10p2 + reduced thioredoxin => h2o + oxidized thioredoxin + dadp c10h12n5o9p2 in the cytosol. ribonucleoside-diphosphate reductase (ADP) (EC 1.17.4.1), encoded by Rrm1 and (Rrm2b or Rrm2).
- reduced thioredoxin + gdp c10h12n5o11p2 => h2o + oxidized thioredoxin + dgdp c10h12n5o10p2 in the cytosol. ribonucleoside-diphosphate reductase (GDP) (EC 1.17.4.1), encoded by Rrm1 and (Rrm2b or Rrm2).
- atp c10h12n5o13p3 + dgmp c10h12n5o7p <=> adp c10h12n5o10p2 + dgdp c10h12n5o10p2 in the cytosol. deoxyguanylate kinase (dGMP:ATP) (EC 2.7.4.12, 2.7.4.13, 2.7.4.8), encoded by Guk1.
- atp c10h12n5o13p3 + dgdp c10h12n5o10p2 <=> adp c10h12n5o10p2 + dgtp c10h12n5o13p3 in the cytosol. Nucleoside-diphosphate kinase (ATP:dGDP) (EC 2.7.4.6), encoded by LOC100765627 or Nme7 or Nme3 or Ak9.
- dgtp c10h12n5o13p3 + ump c9h11n2o9p <=> udp c9h11n2o12p2 + dgdp c10h12n5o10p2 in the cytosol. UMP kinase (dGTP), encoded by Cmpk1.
- Uridine 5'-triphosphate + ump c9h11n2o9p <=> 2 udp c9h11n2o12p2 in the cytosol. UMP kinase (UTP), encoded by Cmpk1.
- gtp c10h12n5o14p3 + ump c9h11n2o9p <=> gdp c10h12n5o11p2 + udp c9h11n2o12p2 in the cytosol. UMP kinase (GTP), encoded by Cmpk1.
- gtp c10h12n5o14p3 + cytidine => H+ + gdp c10h12n5o11p2 + cmp c9h12n3o8p in the cytosol. cytidine kinase (GTP) (EC 2.7.1.213, 2.7.1.48), encoded by Uck1 or Uck2.
- atp c10h12n5o13p3 + cytidine => H+ + adp c10h12n5o10p2 + cmp c9h12n3o8p in the mitochondrion. cytidine kinase (ATP), mitochondrial (EC 2.7.1.213, 2.7.1.48), no gene assigned.
- atp c10h12n5o13p3 + cmp c9h12n3o8p <=> adp c10h12n5o10p2 + cdp c9h12n3o11p2 in the mitochondrion. cytidylate kinase (CMP),mitochondrial (EC 2.7.4.14, 2.7.4.25), encoded by Cmpk2.
- atp c10h12n5o13p3 + cdp c9h12n3o11p2 <=> adp c10h12n5o10p2 + ctp c9h12n3o14p3 in the mitochondrion. nucleoside-diphosphate kinase (ATP:CDP), mitochondrial (EC 2.7.4.6), encoded by Nme6 or Nme4 or Nme3.
- atp c10h12n5o13p3 + cmp c9h12n3o8p <=> adp c10h12n5o10p2 + cdp c9h12n3o11p2 in the nucleus. cytidylate kinase (CMP),nuclear (EC 2.7.4.14, 2.7.4.25), encoded by Cmpk1 or Ak9 or Ak7 or Ak8.
- dgtp c10h12n5o13p3 + cmp c9h12n3o8p <=> cdp c9h12n3o11p2 + dgdp c10h12n5o10p2 in the nucleus. cytidylate kinase (CMP,dGTP),nuclear, encoded by Cmpk1.
- gtp c10h12n5o14p3 + cmp c9h12n3o8p <=> cdp c9h12n3o11p2 + gdp c10h12n5o11p2 in the nucleus. cytidylate kinase (CMP),nuclear, encoded by Cmpk1 or Ak9 or Ak5 or Ak8.
- ctp c9h12n3o14p3 + dcmp c9h12n3o7p <=> cdp c9h12n3o11p2 + dcdp c9h12n3o10p2 in the nucleus. cytidylate kinase (dCMP,CTP),nuclear, encoded by Cmpk1.
- ctp c9h12n3o14p3 + cmp c9h12n3o8p <=> 2 cdp c9h12n3o11p2 in the nucleus. cytidylate kinase (CMP,CTP),nuclear, encoded by Cmpk1.
- Uridine 5'-triphosphate + cmp c9h12n3o8p <=> cdp c9h12n3o11p2 + udp c9h11n2o12p2 in the nucleus. cytidylate kinase (CMP,UTP),nuclear, encoded by Cmpk1.
- datp c10h12n5o12p3 + cmp c9h12n3o8p <=> cdp c9h12n3o11p2 + dadp c10h12n5o9p2 in the nucleus. cytidylate kinase (CMP,dATP),nuclear, encoded by Cmpk1.
- dctp c9h12n3o13p3 + cmp c9h12n3o8p <=> cdp c9h12n3o11p2 + dcdp c9h12n3o10p2 in the nucleus. cytidylate kinase (CMP,dCTP),nuclear, encoded by Cmpk1.
- atp c10h12n5o13p3 + cdp c9h12n3o11p2 <=> adp c10h12n5o10p2 + ctp c9h12n3o14p3 in the nucleus. nucleoside-diphosphate kinase (ATP:CDP),nuclear (EC 2.7.4.6), encoded by LOC100765914 or Ak9.
- ctp c9h12n3o14p3 + ump c9h11n2o9p <=> cdp c9h12n3o11p2 + udp c9h11n2o12p2 in the nucleus. UMP kinase (CTP),nuclear, encoded by Cmpk1.
- Uridine 5'-triphosphate + dcmp c9h12n3o7p <=> dcdp c9h12n3o10p2 + udp c9h11n2o12p2 in the nucleus. cytidylate kinase (dCMP,CTP),nuclear, encoded by Cmpk1.
- dgtp c10h12n5o13p3 + dcmp c9h12n3o7p <=> dgdp c10h12n5o10p2 + dcdp c9h12n3o10p2 in the nucleus. cytidylate kinase (dCMP,dGTP),nuclear, encoded by Cmpk1.
- dctp c9h12n3o13p3 + dcmp c9h12n3o7p <=> 2 dcdp c9h12n3o10p2 in the nucleus. cytidylate kinase (dCMP,dCTP),nuclear, encoded by Cmpk1.
- datp c10h12n5o12p3 + dcmp c9h12n3o7p <=> dcdp c9h12n3o10p2 + dadp c10h12n5o9p2 in the nucleus. cytidylate kinase (dCMP,dATP),nuclear, encoded by Cmpk1.
- atp c10h12n5o13p3 + dadp c10h12n5o9p2 <=> datp c10h12n5o12p3 + adp c10h12n5o10p2 in the nucleus. nucleoside-diphosphate kinase (ATP:dADP), nuclear (EC 2.7.4.6), encoded by LOC100765914 or Ak9.
- datp c10h12n5o12p3 + ump c9h11n2o9p <=> dadp c10h12n5o9p2 + udp c9h11n2o12p2 in the nucleus. UMP kinase (dATP),nuclear, encoded by Cmpk1.
- deoxycytidine + Uridine 5'-triphosphate <=> H+ + dcmp c9h12n3o7p + udp c9h11n2o12p2 in the nucleus. Deoxycytidine kinase, nuclear (UTP) (EC 2.7.1.74), encoded by Dck.
- atp c10h12n5o13p3 + dcmp c9h12n3o7p <=> adp c10h12n5o10p2 + dcdp c9h12n3o10p2 in the nucleus. cytidylate kinase (dCMP),nuclear (EC 2.7.4.13, 2.7.4.14, 2.7.4.25), encoded by Cmpk1 or Ak9 or Ak7 or Ak8.
- gtp c10h12n5o14p3 + dcmp c9h12n3o7p <=> dcdp c9h12n3o10p2 + gdp c10h12n5o11p2 in the nucleus. cytidylate kinase (dCMP,GTP),nuclear, encoded by Cmpk1 or Ak5 or Ak8.
- atp c10h12n5o13p3 + dcdp c9h12n3o10p2 <=> dctp c9h12n3o13p3 + adp c10h12n5o10p2 in the nucleus. nucleoside-diphosphate kinase (ATP:dCDP), nuclear (EC 2.7.4.6), encoded by LOC100765914 or Ak9.
- dctp c9h12n3o13p3 + h2o => H+ + diphosphate + dcmp c9h12n3o7p in the nucleus. dCTP diphosphatase, nuclear (EC 3.6.1.12, 3.6.1.65, 3.6.1.9), encoded by Dctpp1.
- atp c10h12n5o13p3 + deoxycytidine <=> H+ + adp c10h12n5o10p2 + dcmp c9h12n3o7p in the nucleus. Deoxycytidine kinase, nuclear (ATP) (EC 2.7.1.145, 2.7.1.213, 2.7.1.74), encoded by Dck.
- dctp c9h12n3o13p3 + ump c9h11n2o9p <=> dcdp c9h12n3o10p2 + udp c9h11n2o12p2 in the nucleus. UMP kinase (dCTP),nuclear, encoded by Cmpk1.
- atp c10h12n5o13p3 + udp c9h11n2o12p2 <=> adp c10h12n5o10p2 + Uridine 5'-triphosphate in the nucleus. nucleoside-diphosphate kinase (ATP:UDP), nuclear (EC 2.7.4.6), encoded by LOC100765914 or Ak9.
- ump c9h11n2o9p + Uridine 5'-triphosphate <=> 2 udp c9h11n2o12p2 in the nucleus. UMP kinase (UTP),nuclear, encoded by Cmpk1.
- gtp c10h12n5o14p3 + ump c9h11n2o9p <=> udp c9h11n2o12p2 + gdp c10h12n5o11p2 in the nucleus. UMP kinase (GTP),nuclear, encoded by Cmpk1.
- dgtp c10h12n5o13p3 + ump c9h11n2o9p <=> dgdp c10h12n5o10p2 + udp c9h11n2o12p2 in the nucleus. UMP kinase (dGTP),nuclear, encoded by Cmpk1.
- atp c10h12n5o13p3 + dgdp c10h12n5o10p2 <=> dgtp c10h12n5o13p3 + adp c10h12n5o10p2 in the nucleus. nucleoside-diphosphate kinase (ATP:dGDP), nuclear (EC 2.7.4.6), encoded by LOC100765914 or Ak9.
- atp c10h12n5o13p3 + ump c9h11n2o9p <=> adp c10h12n5o10p2 + udp c9h11n2o12p2 in the nucleus. UMP kinase, nuclear (EC 2.7.4.14, 2.7.4.22, 2.7.4.4), encoded by Cmpk1.
- H+ + h2o + deoxyadenosine => ammonium + deoxyinosine in the extracellular space. Deoxyadenosine deaminase, extracellular (EC 3.5.4.4), encoded by Ada.
- atp c10h12n5o13p3 + deoxycytidine => H+ + adp c10h12n5o10p2 + dcmp c9h12n3o7p in the mitochondrion. deoxycytidine kinase, mitochondrial, encoded by Tk2.
- atp c10h12n5o13p3 + dcmp c9h12n3o7p <=> adp c10h12n5o10p2 + dcdp c9h12n3o10p2 in the mitochondrion. cytidylate kinase (dCMP),mitochondrial (EC 2.7.4.13, 2.7.4.14, 2.7.4.25), encoded by Cmpk2.
- atp c10h12n5o13p3 + dcdp c9h12n3o10p2 <=> adp c10h12n5o10p2 + dctp c9h12n3o13p3 in the mitochondrion. nucleoside-diphosphate kinase (ATP:dCDP), mitochondrial (EC 2.7.4.6), encoded by Nme6 or Nme4 or Nme3.
- h2o + dctp c9h12n3o13p3 => H+ + diphosphate + dcmp c9h12n3o7p in the mitochondrion. dCTP diphosphatase, mitochondrial (EC 3.6.1.12, 3.6.1.65, 3.6.1.9), encoded by Dctpp1.
- atp c10h12n5o13p3 + deoxyguanosine => H+ + adp c10h12n5o10p2 + dgmp c10h12n5o7p in the mitochondrion. deoxyguanosine kinase (EC 2.7.1.113, 2.7.1.145, 2.7.1.74), encoded by Dguok.
- datp c10h12n5o12p3 + dgmp c10h12n5o7p <=> dadp c10h12n5o9p2 + dgdp c10h12n5o10p2 in the mitochondrion. deoxyguanylate kinase (dGMP:dATP) (mitochondrial), no gene assigned.
- atp c10h12n5o13p3 + dadp c10h12n5o9p2 <=> adp c10h12n5o10p2 + datp c10h12n5o12p3 in the mitochondrion. nucleoside-diphosphate kinase (ATP:dADP), mitochondrial (EC 2.7.4.6), encoded by Nme6 or Nme4 or Nme3.
- atp c10h12n5o13p3 + dgdp c10h12n5o10p2 <=> adp c10h12n5o10p2 + dgtp c10h12n5o13p3 in the mitochondrion. nucleoside-diphosphate kinase (ATP:dGDP), mitochondrial (EC 2.7.4.6), encoded by Nme6 or Nme4 or Nme3.
- atp c10h12n5o13p3 + deoxyuridine => H+ + adp c10h12n5o10p2 + dump c9h11n2o8p in the cytosol. deoxyuridine kinase (ATP:Deoxyuridine) (EC 2.7.1.145, 2.7.1.21), encoded by Tk1 or Tk2.
- atp c10h12n5o13p3 + guanosine => H+ + adp c10h12n5o10p2 + gmp(3-) in the mitochondrion. guanosine kinase (mitochondrial) (EC 2.7.1.73), no gene assigned.
- atp c10h12n5o13p3 + gmp(3-) <=> adp c10h12n5o10p2 + gdp c10h12n5o11p2 in the mitochondrion. guanylate kinase (GMP:ATP), mitochondrial (EC 2.7.4.8), encoded by Guk1.
- gtp c10h12n5o14p3 => diphosphate + 3',5'-cyclic gmp in the cytosol. guanylate cyclase (EC 4.6.1.1, 4.6.1.2), encoded by LOC100750501 or Npr1 or Gucy2d or LOC100755503 or Gucy2c or Npr2 or Npr3 or ((Gucy1a2 or Gucy1a1) and (Gucy1b1 or LOC100752832)).
- h2o + 3',5'-cyclic gmp => H+ + gmp c10h12n5o8p in the cytosol. 3',5'-cyclic-nucleotide phosphodiesterase (EC 3.1.4.17, 3.1.4.35), encoded by Pde1b or Pde2a or Pde10a or Pde5a or LOC100756511 or Pde9a or Pde1a or Pde3a or Pde1c or Pde3b or (((Pde6b and Pde6a) or Pde6c) and Pde6g and Pde6d).
- h2o + atp c10h12n5o13p3 => H+ + amp c10h12n5o7p + diphosphate in the mitochondrion. Nucleoside-Triphosphate Diphosphatase, encoded by Itpa.
- h2o + DNA => 0.2 dgmp c10h12n5o7p + 0.3 dtmp c10h13n2o8p + 0.3 damp c10h12n5o6p + 0.2 dcmp c9h12n3o7p in the cytosol. Exodeoxyribonuclease Iii, encoded by Rad1 or Rad9a or Trex2 or Trex1.
- 2 h2o + dgmp c10h12n5o7p => d-ribitol 5-phosphate + guanine in the cytosol. 2-deoxynucleoside 5-phosphate N-hydrolase, encoded by Dnph1.
- h2o + dgmp c10h12n5o7p => phosphate + deoxyguanosine in the cytosol. 5'-nucleotidase (dGMP) (EC 3.1.3.5, 3.1.3.89), encoded by Nt5c2 or Nt5c or Nt5c1b or Nt5c1a or Nt5c3a or Nt5e.
- atp c10h12n5o13p3 + deoxyguanosine => H+ + adp c10h12n5o10p2 + dgmp c10h12n5o7p in the cytosol. deoxyguanosine kinase, encoded by Dguok.
- h2o + didp; 2'-deoxyinosine-5'-diphosphate(3-) <=> H+ + phosphate + dimp c10h12n4o7p in the cytosol. Inosine diphosphate phosphatase - EC 3.6.1.64, encoded by Nudt16 or LOC100769259.
- atp c10h12n5o13p3 + inosine => H+ + adp c10h12n5o10p2 + IMP in the mitochondrion. insosine kinase, mitochondrial (EC 2.7.1.73), no gene assigned.
- h2o + idp c10h11n4o11p2 => H+ + phosphate + imp c10h11n4o8p in the extracellular space. nucleoside-diphosphatase (IDP), extracellular (EC 3.6.1.5, 3.6.1.6, 3.6.1.64), encoded by Cant1 or Entpd1 or Entpd8 or Entpd3.
- h2o + gdp c10h12n5o11p2 => H+ + phosphate + gmp c10h12n5o8p in the extracellular space. nucleoside-diphosphatase (GDP), extracellular (EC 3.6.1.42, 3.6.1.5, 3.6.1.6), encoded by Cant1 or Entpd1 or Entpd8 or Entpd3.
- h2o + gmp c10h12n5o8p => phosphate + guanosine in the extracellular space. 5'-nucleotidase (GMP), extracellular (EC 3.1.3.5), encoded by Nt5e or Nt5c.
- gdp c10h12n5o11p2 + h2o => H+ + gmp c10h12n5o8p + phosphate in the Golgi apparatus. nucleoside-diphosphatase (GDP), Golgi apparatus (EC 3.6.1.42, 3.6.1.5, 3.6.1.6), encoded by Entpd4.
- h2o + udp c9h11n2o12p2 => H+ + phosphate + ump c9h11n2o9p in the endoplasmic reticulum. nucleoside-diphosphatase (UDP), endoplasmic reticulum (EC 3.1.3.2, 3.6.1.5, 3.6.1.6), encoded by Entpd4 or Cant1 or Entpd5.
- udp c9h11n2o12p2 + h2o => H+ + phosphate + ump c9h11n2o9p in the Golgi apparatus. nucleoside-diphosphatase (UDP), Golgi apparatus (EC 3.1.3.2, 3.6.1.5, 3.6.1.6), encoded by Entpd4.
- h2o + Uridine 5'-triphosphate => H+ + phosphate + udp c9h11n2o12p2 in the extracellular space. nucleoside-diphosphatase (UTP), extracellular (EC 3.1.3.2, 3.6.1.15, 3.6.1.39), encoded by Cant1 or Entpd1 or Entpd8 or Entpd3.
- h2o + udp c9h11n2o12p2 => H+ + phosphate + ump c9h11n2o9p in the extracellular space. nucleoside-diphosphatase (UDP), extracellular (EC 3.1.3.2, 3.6.1.5, 3.6.1.6), encoded by Cant1 or Entpd1 or Entpd8 or Entpd3.
- h2o + ump c9h11n2o9p => phosphate + uridine in the extracellular space. 5'-nucleotidase (UMP), extracellular (EC 3.1.3.5), encoded by Nt5e.
- atp c10h12n5o13p3 + gdp c10h12n5o11p2 <=> adp c10h12n5o10p2 + gtp c10h12n5o14p3 in the cytosol. nucleoside-diphosphate kinase (ATP:GDP) (EC 2.7.4.6), encoded by LOC100765627 or Nme7 or Nme3 or Ak9.
- atp c10h12n5o13p3 + didp; 2'-deoxyinosine-5'-diphosphate(3-) <=> adp c10h12n5o10p2 + ditp(4-) in the cytosol. nucleoside-diphosphate kinase (ATP:dIDP) (EC 2.7.4.6), encoded by LOC100765627 or Nme7 or Nme3 or Ak9.
- h2o + ditp(4-) => H+ + diphosphate + dimp c10h12n4o7p in the cytosol. Nucleoside triphosphate pyrophosphorylase (ditp) (EC 3.6.1.-, 3.6.1.66), encoded by Itpa.
- atp c10h12n5o13p3 + didp; 2'-deoxyinosine-5'-diphosphate(3-) <=> adp c10h12n5o10p2 + ditp(4-) in the mitochondrion. nucleoside-diphosphate kinase (ATP:dIDP), mitochondrial (EC 2.7.4.6), encoded by Nme6 or Nme4 or Nme3.
- atp c10h12n5o13p3 + didp; 2'-deoxyinosine-5'-diphosphate(3-) <=> adp c10h12n5o10p2 + ditp(4-) in the nucleus. nucleoside-diphosphate kinase (ATP:dIDP), nuclear (EC 2.7.4.6), encoded by LOC100765914 or Ak9.
- atp c10h12n5o13p3 + gdp c10h12n5o11p2 <=> adp c10h12n5o10p2 + gtp c10h12n5o14p3 in the mitochondrion. nucleoside-diphosphate kinase (ATP:GDP), mitochondrial (EC 2.7.4.6), encoded by Nme6 or Nme4 or Nme3.
- atp c10h12n5o13p3 + gdp c10h12n5o11p2 <=> adp c10h12n5o10p2 + gtp c10h12n5o14p3 in the nucleus. nucleoside-diphosphate kinase (ATP:GDP), nuclear (EC 2.7.4.6), encoded by LOC100765914 or Ak9.
- atp c10h12n5o13p3 + UDP <=> adp c10h12n5o10p2 + Uridine 5'-triphosphate in the mitochondrion. nucleoside-diphosphate kinase (ATP:UDP), mitochondrial (EC 2.7.4.6), encoded by Nme6 or Nme4 or Nme3.
- atp c10h12n5o13p3 + dtdp c10h13n2o11p2 <=> adp c10h12n5o10p2 + dttp c10h13n2o14p3 in the mitochondrion. nucleoside-diphosphate kinase (ATP:dTDP), mitochondrial (EC 2.7.4.6), encoded by Nme6 or Nme4 or Nme3.
- h2o + dttp c10h13n2o14p3 => H+ + diphosphate + dtmp c10h13n2o8p in the mitochondrion. dTTP diphosphatase, mitochondrial (EC 3.6.1.19, 3.6.1.9), encoded by Dctpp1.
- atp c10h12n5o13p3 + dtdp c10h13n2o11p2 <=> dttp c10h13n2o14p3 + adp c10h12n5o10p2 in the nucleus. nucleoside-diphosphate kinase (ATP:dTDP), nuclear (EC 2.7.4.6), encoded by LOC100765914 or Ak9.
- dttp c10h13n2o14p3 + h2o => H+ + diphosphate + DTMP in the nucleus. dTTP diphosphatase, nuclear (EC 3.6.1.19, 3.6.1.9), encoded by Dctpp1.
- atp c10h12n5o13p3 + dudp c9h11n2o11p2 <=> adp c10h12n5o10p2 + dutp c9h11n2o14p3 in the nucleus. nucleoside-diphosphate kinase (ATP:dUDP), nuclear (EC 2.7.4.6), encoded by LOC100765914 or Ak9.
- h2o + dutp c9h11n2o14p3 => H+ + diphosphate + dump c9h11n2o8p in the nucleus. dUTP diphosphatase, nuclear (EC 3.6.1.-, 3.6.1.23, 3.6.1.9), encoded by Dut.
- atp c10h12n5o13p3 + idp(3-) <=> adp c10h12n5o10p2 + itp(3-) in the mitochondrion. nucleoside-diphosphate kinase (ATP:IDP), mitochondrial (EC 2.7.4.6), encoded by Nme6 or Nme4 or Nme3.
- atp c10h12n5o13p3 + idp c10h11n4o11p2 <=> adp c10h12n5o10p2 + itp c10h11n4o14p3 in the nucleus. nucleoside-diphosphate kinase (ATP:IDP), nuclear (EC 2.7.4.6), encoded by LOC100765914 or Ak9.
- h2o + ump(2-) => phosphate + uridine in the mitochondrion. 5'-nucleotidase (UMP), mitochondrial (EC 3.1.3.5), encoded by Nt5m.
- h2o + cmp c9h12n3o8p => cytidine + phosphate in the extracellular space. 5'-nucleotidase (CMP), extracellular (EC 3.1.3.5, 3.1.3.91), encoded by Nt5e or Nt5c.
- amp c10h12n5o7p + h2o => phosphate + adenosine in the cytosol. 5'-nucleotidase (AMP) (EC 3.1.3.5), encoded by Nt5c2 or Nt5c1b or Nt5c or Nt5c1a or Nt5c3a.
- atp c10h12n5o13p3 + adenosine => amp c10h12n5o7p + H+ + adp c10h12n5o10p2 in the cytosol. adenosine kinase (EC 2.7.1.20, 2.7.1.74), encoded by Adk.
- h2o + amp c10h12n5o7p => adenosine + phosphate in the extracellular space. 5'-nucleotidase (AMP), extracellular (EC 3.1.3.5), encoded by Nt5e or Nt5c.
- h2o + gtp c10h12n5o14p3 => H+ + phosphate + gdp c10h12n5o11p2 in the extracellular space. nucleoside-triphosphatase (GTP) (EC 3.6.1.15, 3.6.1.5, 3.6.5.1), encoded by Cant1 or Entpd1 or Entpd8 or Entpd3 or Ntpcr.
- atp c10h12n5o13p3 + H+ + sulfate => diphosphate + adenosine 5'-phosphosulfate in the cytosol. sulfate adenylyltransferase (EC 2.7.7.4), encoded by Papss2 or LOC100762413.
- atp c10h12n5o13p3 + adenosine 5'-phosphosulfate => H+ + adp c10h12n5o10p2 + 3'-phosphoadenosine 5'-phosphosulfate; (2r,3s,4r,5r)-5-(6-amino-9h-purin-9-yl)-4-hydroxy-2-({[(sulfonatooxy)phosphinato]oxy}methyl)oxolan-3-yl phosphate in the cytosol. adenylyl-sulfate kinase (EC 2.7.1.25), encoded by Papss2 or LOC100762413.
- H+ + atp c10h12n5o13p3 + sulfate => diphosphate + 5'-adenylyl sulfate(2-) in the nucleus. sulfate adenylyltransferase, nuclear (EC 2.7.7.4), encoded by LOC100762413 or Papss2.
- atp c10h12n5o13p3 + 5'-adenylyl sulfate(2-) => H+ + adp c10h12n5o10p2 + 3'-phosphoadenosine 5'-phosphosulfate; (2r,3s,4r,5r)-5-(6-amino-9h-purin-9-yl)-4-hydroxy-2-({[(sulfonatooxy)phosphinato]oxy}methyl)oxolan-3-yl phosphate in the nucleus. adenylyl-sulfate kinase, nuclear (EC 2.7.1.25), encoded by LOC100762413 or Papss2.
- atp c10h12n5o13p3 + thymidine c10h14n2o5 => H+ + adp c10h12n5o10p2 + dtmp c10h13n2o8p in the cytosol. thymidine kinase (ATP:thymidine) (EC 2.7.1.145, 2.7.1.21), encoded by Tk2 or Tk1.
- atp c10h12n5o13p3 + thymidine c10h14n2o5 => H+ + adp c10h12n5o10p2 + dtmp c10h13n2o8p in the mitochondrion. thymidine kinase (ATP:thymidine) (EC 2.7.1.145, 2.7.1.21), encoded by Tk2.
- H+ + NADPH + oxidized thioredoxin => NADP+ + reduced thioredoxin in the mitochondrion. thioredoxin reductase (NADPH) (EC 1.6.4.5, 1.8.1.9), encoded by Txnrd3 or Txnrd2.
- H+ + udp-d-glucuronate => udp-d-xylose + co2 in the Golgi apparatus. UDP-D-glucuronate decarboxylase, Golgi apparatus (EC 4.1.1.35), encoded by Uxs1.
- atp c10h12n5o13p3 + ump(2-) <=> adp c10h12n5o10p2 + UDP in the mitochondrion. UMP Kinase, mitochondrial (EC 2.7.4.14, 2.7.4.22, 2.7.4.4), encoded by Cmpk2.
- atp c10h12n5o13p3 + deoxyuridine => H+ + adp c10h12n5o10p2 + dump c9h11n2o8p in the mitochondrion. deoxyuridine kinase (ATP:Deoxyuridine), mitochondrial (EC 2.7.1.145, 2.7.1.21), encoded by Tk2.
- h2o + dump c9h11n2o8p => phosphate + deoxyuridine in the mitochondrion. 5'-nucleotidase (dUMP),mitochondrial (EC 3.1.3.5, 3.1.3.89), encoded by Nt5m.
- atp c10h12n5o13p3 + dump c9h11n2o8p <=> adp c10h12n5o10p2 + dudp c9h11n2o11p2 in the mitochondrion. uridylate kinase (dUMP), mitochondrial (EC 2.7.4.13, 2.7.4.4, 2.7.4.9), encoded by Cmpk2 or Dtymk.
- atp c10h12n5o13p3 + dudp c9h11n2o11p2 <=> adp c10h12n5o10p2 + dutp c9h11n2o14p3 in the mitochondrion. nucleoside-diphosphate kinase (ATP:dUDP), mitochondrial (EC 2.7.4.6), encoded by Nme6 or Nme4 or Nme3.
- h2o + dutp c9h11n2o14p3 => H+ + diphosphate + dump c9h11n2o8p in the mitochondrion. dUTP diphosphatase (EC 3.6.1.-, 3.6.1.23, 3.6.1.9), encoded by Dut or Itpa.
- atp c10h12n5o13p3 + idp c10h11n4o11p2 <=> adp c10h12n5o10p2 + itp c10h11n4o14p3 in the cytosol. nucleoside-diphosphate kinase (ATP:IDP) (EC 2.7.4.6), encoded by LOC100765627 or Nme7 or Nme3 or Ak9.
- itp c10h11n4o14p3 + uridine => H+ + idp c10h11n4o11p2 + ump c9h11n2o9p in the cytosol. uridine kinase (ITP:Uridine) (EC 2.7.1.48), encoded by Uck1 or Uck2.

Genes: Cmpk1, Ak1, Ak5, Ak7, Ak8, Ak9, LOC100774576, Ak2, Ak3, LOC100774512, Ak4, Adcy1, Adcy2, Adcy3, Adcy4, Adcy5, Adcy6, Adcy7, Adcy9, Adcy10, LOC113837458, Adk, Nudt5, Adprm, Papss2, LOC100762413, Adsl, Adss2, Adss1, Ampd2, Ampd1, Ampd3, Entpd3, Entpd2, Entpd5, Entpd1, Entpd6, Entpd8, Bpnt1, Ctps1, Ctps2, Uck1, Uck2, Cmpk2, Ada, Dctpp1, Tk2, Dck, Guk1, Dguok, Dnph1, Dtymk, Tk1, Dut, Itpa, Gmpr2, Gmpr, Gmps, LOC100750501, Npr1, Gucy2d, LOC100755503, Gucy2c, Npr2, Npr3, Gucy1a2, Gucy1a1, Gucy1b1, LOC100752832, LOC100766101, Polr3b, Ripor1, Polr2b, Polr3e, Polr1h, Polr1a, Tut7, LOC100773010, Polr2e, Polrmt, Polr2f, Polr2c, LOC100765719, Polr3g, Papolg, Polr3gl, Polr1b, Polr3f, Tut4, Polr1e, Polr2d, Polr2k, Polr3a, Tut1, LOC100765374, Polr2h, Tent2, Polr2g, Polr3d, Polr1c, LOC100761930, Nqo1, Polr2a, Polr3c, Polr1d, Papolb, Pnpt1, Rad1, Rad9a, Trex2, Trex1, Impdh1, Impdh2, Nudt16, LOC100769259, Cant1, Entpd4, LOC100765627, Nme7, Nme3, Nme6, Nme4, LOC100765914, Nt5c2, Nt5c, Nt5c1b, Nt5c1a, Nt5c3a, Nt5e, Nt5m, Ntpcr, Pde1b, Pde2a, Pde10a, Pde7b, Pde4d, Pde8b, LOC100756511, Pde4a, Pde8a, Pde7a, Pde1a, Pde4c, Pde3a, Pde4b, Pde1c, Pde3b, Pde5a, Pde9a, Pde6b, Pde6a, Pde6c, Pde6g, Pde6d, Pnp, Uckl1, Rrm1, Rrm2b, Rrm2, Tyms, Txnrd1, Txnrd3, Txnrd2, Uxs1

Subsystem: NUCLEOTIDE METABOLISM